Bacillus subtilis subsp. subtilis str. 168_GCF_000009045.1.seed (wupeng1998/PEAR): Biotin metabolism
Organism: Bacillus subtilis subsp. subtilis str. 168
8 reactions and 5 genes.
The model file names no subsystems; reactions are grouped by the subsystem or pathway that their identifiers have in BiGG, VMH, KEGG or MetaCyc, so a group may be only a fragment of its pathway.

1. Biotin:CoA ligase (AMP-forming), EC 6.2.1.11, 6.3.4.10, 6.3.4.11
   ATP + BIOT -> PPi + Biotinyl-5-AMP  (cytosol)
   Genes: birA

2. Biotinyl-5'-AMP:apo-[carboxylase] ligase (AMP-forming), EC 6.3.4.10, 6.3.4.11, 6.3.4.15
   Biotinyl-5-AMP + Apo-[carboxylase] <-> AMP + H+ + Holo-[carboxylase]  (cytosol)
   Genes: birA

3. 6-Carboxyhyxanoate:CoA ligase (AMP-forming), EC 6.2.1.14
   ATP + CoA + Pimelate -> PPi + AMP + H+ + Pimeloyl-CoA  (cytosol)
   Genes: bioW

4. 6-Carboxyhexanoyl-CoA:L-alanine C-carboxyhexanoyltransferase (decarboxylating), EC 2.3.1.47
   L-Alanine + H+ + Pimeloyl-CoA -> CoA + CO2 + 8-Amino-7-oxononanoate  (cytosol)
   Genes: bioFC

5. S-Adenosyl-L-methionine:8-amino-7-oxononanoate aminotransferase, EC 2.6.1.62
   S-Adenosyl-L-methionine + 8-Amino-7-oxononanoate <-> 7-8-Diaminononanoate + S-Adenosyl-4-methylthio-2-oxobutanoate  (cytosol)
   Genes: bioK

6. 7,8-Diaminononanoate:carbon-dioxide cyclo-ligase, EC 6.3.3.3
   ATP + CO2 + 7-8-Diaminononanoate -> ADP + Phosphate + 3 H+ + Dethiobiotin  (cytosol)
   Genes: bioD

7. pimelyl-[acyl-carrier protein] methyl ester hydrolase, EC 3.1.1.85
   H2O + O-[S-(6-methoxycarbonylhexanoyl)pantetheine-4'-phosphoryl]-L-serine(1-) residue -> Methanol + 7-Hydroxy-7-oxoheptanoyl-[acyl-carrier protein]  (cytosol)

8. RXN-11484, EC 2.3.1.47
   L-Alanine + H+ + 7-Hydroxy-7-oxoheptanoyl-[acyl-carrier protein] -> CO2 + 8-Amino-7-oxononanoate + ACP  (cytosol)
   Genes: bioFC